Nucleotide Metabolism in Staphylococcus lentus F1142
Subsystem of EMBL GEMs Staphylococcus lentus F1142, a genome-scale metabolic model of Staphylococcus lentus F1142. It holds 3 reactions and 2 genes.
The model file names no subsystems; reactions are grouped by the subsystem or pathway that their identifiers have in BiGG, VMH, KEGG or MetaCyc, so a group may be only a fragment of its pathway.

1. Adenylate kinase (Inorganic triphosphate) (ADK2), EC 2.7.4.3
   AMP + Inorganic triphosphate <-> ADP + Diphosphate  (cytosol)

2. CTP synthase  NH3 (CTPS1), EC 6.3.4.2
   ATP + Ammonium + UTP -> ADP + CTP + 2 H+ + Phosphate  (cytosol)
   Genes: ACNMOQ_RS03850

3. 5-Methylcytosine aminohydrolase (MCSNAH), EC 3.5.4.1
   H+ + H2O + 5-Methylcytosine <-> Ammonium + Thymine  (cytosol)
   Genes: tadA